Arginine biosynthesis in Saccharomyces cerevisiae S288C
Subsystem of The Consensus Genome-Scale Metabolic Model of Yeast (hongzhonglu/digital_cell_course), a genome-scale metabolic model of Saccharomyces cerevisiae S288C. It holds 7 reactions and 6 genes.

1. ornithine carbamoyltransferase (r_0816), EC 2.1.3.3
   carbamoyl phosphate + ornithine => H+ + L-citrulline + phosphate  (cytoplasm)
   Genes: ARG3 [YJL088W]

2. argininosuccinate synthase (r_0208), EC 6.3.4.5
   ATP + L-aspartate + L-citrulline <=> (N(omega)-L-arginino)succinic acid + AMP + diphosphate + H+  (cytoplasm)
   Genes: ARG1 [YOL058W]
   Evidence: PMID 35347
   Note: MetaNetX ID curated (PR #220)

3. argininosuccinate lyase (r_0207), EC 4.3.2.1
   (N(omega)-L-arginino)succinic acid <=> fumarate + L-arginine  (cytoplasm)
   Genes: ARG4 [YHR018C]
   Note: MetaNetX ID curated (PR #220)

4. acetylglutamate kinase (r_0115), EC 1.2.1.38, 2.7.2.8
   ATP + N-acetyl-L-glutamate => ADP + N-acetyl-L-gamma-glutamyl phosphate  (mitochondrion)
   Genes: ARG56 [YER069W]

5. N-acetyl-g-glutamyl-phosphate reductase (r_0759), EC 1.2.1.38, 2.7.2.8
   H+ + N-acetyl-L-gamma-glutamyl phosphate + NADPH => 2-acetamido-5-oxopentanoate + NADP(+) + phosphate  (mitochondrion)
   Genes: ARG56 [YER069W]

6. acteylornithine transaminase (r_0118), EC 2.6.1.11
   2-acetamido-5-oxopentanoate + L-glutamate => 2-oxoglutarate + N(2)-acetyl-L-ornithine  (mitochondrion)
   Genes: ARG8 [YOL140W]

7. ornithine transacetylase (r_0818), EC 2.3.1.1, 2.3.1.35
   L-glutamate + N(2)-acetyl-L-ornithine => N-acetyl-L-glutamate + ornithine  (mitochondrion)
   Genes: ARG7 [YMR062C]

Genes: ARG56, ARG8, ARG4, ARG1, ARG3, ARG7